Reactions with no subsystem in Saccharomyces cerevisiae S288C (part 68 of 103)
Subsystem of RBA model of TFA model of The Consensus Genome-Scale Metabolic Model of Yeast (SchubertP/DeleteriousGenes), a genome-scale metabolic model of Saccharomyces cerevisiae S288C. It holds 8844 reactions and 1384 genes.

- 2 macromolecule YKR009C (Q02207) [peroxisome] + 23.724 fwd efficiency r_2280_enzyme [cytoplasm] → 1.8 compartment density for p [peroxisome] + 1.8 compartment density for cell [cell]. r_2280_enzyme concentration (µmol), encoded by FOX2 [YKR009C].
- 2 macromolecule YKR009C (Q02207) [peroxisome] + 23.724 fwd efficiency r_2270_enzyme [cytoplasm] → 1.8 compartment density for p [peroxisome] + 1.8 compartment density for cell [cell]. r_2270_enzyme concentration (µmol), encoded by FOX2 [YKR009C].
- 2 macromolecule YKR009C (Q02207) [peroxisome] + 23.724 fwd efficiency r_2281_enzyme [cytoplasm] → 1.8 compartment density for p [peroxisome] + 1.8 compartment density for cell [cell]. r_2281_enzyme concentration (µmol), encoded by FOX2 [YKR009C].
- 2 macromolecule YKR009C (Q02207) [peroxisome] + 23.724 fwd efficiency r_2278_enzyme [cytoplasm] → 1.8 compartment density for p [peroxisome] + 1.8 compartment density for cell [cell]. r_2278_enzyme concentration (µmol), encoded by FOX2 [YKR009C].
- 2 macromolecule YKR009C (Q02207) [peroxisome] + 10.26 fwd efficiency r_2273_enzyme [cytoplasm] → 1.8 compartment density for p [peroxisome] + 1.8 compartment density for cell [cell]. r_2273_enzyme concentration (µmol), encoded by FOX2 [YKR009C].
- 2 macromolecule YKR009C (Q02207) [peroxisome] + 23.724 fwd efficiency r_2277_enzyme [cytoplasm] → 1.8 compartment density for p [peroxisome] + 1.8 compartment density for cell [cell]. r_2277_enzyme concentration (µmol), encoded by FOX2 [YKR009C].
- 2 macromolecule YKR009C (Q02207) [peroxisome] + 24.66 fwd efficiency ECOAH6p_enzyme [cytoplasm] → 1.8 compartment density for p [peroxisome] + 1.8 compartment density for cell [cell]. ECOAH6p_enzyme concentration (µmol), encoded by FOX2 [YKR009C].
- 2 macromolecule YKR009C (Q02207) [peroxisome] + 34.092 fwd efficiency HMR_3075_enzyme [cytoplasm] → 1.8 compartment density for p [peroxisome] + 1.8 compartment density for cell [cell]. HMR_3075_enzyme concentration (µmol), encoded by FOX2 [YKR009C].
- 2 macromolecule YKR009C (Q02207) [peroxisome] + 23.724 fwd efficiency r_2279_enzyme [cytoplasm] → 1.8 compartment density for p [peroxisome] + 1.8 compartment density for cell [cell]. r_2279_enzyme concentration (µmol), encoded by FOX2 [YKR009C].
- 2 macromolecule YKR009C (Q02207) [peroxisome] + 24.66 fwd efficiency ECOAH5p_enzyme [cytoplasm] → 1.8 compartment density for p [peroxisome] + 1.8 compartment density for cell [cell]. ECOAH5p_enzyme concentration (µmol), encoded by FOX2 [YKR009C].
- 2 macromolecule YKR009C (Q02207) [peroxisome] + 23.724 fwd efficiency r_2282_enzyme [cytoplasm] → 1.8 compartment density for p [peroxisome] + 1.8 compartment density for cell [cell]. r_2282_enzyme concentration (µmol), encoded by FOX2 [YKR009C].
- 2 macromolecule YKR009C (Q02207) [peroxisome] + 10.692 fwd efficiency HMR_3076_enzyme [cytoplasm] → 1.8 compartment density for p [peroxisome] + 1.8 compartment density for cell [cell]. HMR_3076_enzyme concentration (µmol), encoded by FOX2 [YKR009C].
- 2 macromolecule YKR009C (Q02207) [peroxisome] + 5.256 fwd efficiency HACD5p_enzyme [cytoplasm] → 1.8 compartment density for p [peroxisome] + 1.8 compartment density for cell [cell]. HACD5p_enzyme concentration (µmol), encoded by FOX2 [YKR009C].
- 2 macromolecule YKR009C (Q02207) [peroxisome] + 5.256 fwd efficiency HACD6p_enzyme [cytoplasm] → 1.8 compartment density for p [peroxisome] + 1.8 compartment density for cell [cell]. HACD6p_enzyme concentration (µmol), encoded by FOX2 [YKR009C].
- 2 macromolecule YKR009C (Q02207) [peroxisome] + 24.66 fwd efficiency ECOAH4p_enzyme [cytoplasm] → 1.8 compartment density for p [peroxisome] + 1.8 compartment density for cell [cell]. ECOAH4p_enzyme concentration (µmol), encoded by FOX2 [YKR009C].
- 2 macromolecule YKR009C (Q02207) [peroxisome] + 5.256 fwd efficiency HACD4p_enzyme [cytoplasm] → 1.8 compartment density for p [peroxisome] + 1.8 compartment density for cell [cell]. HACD4p_enzyme concentration (µmol), encoded by FOX2 [YKR009C].
- 2 macromolecule YKR009C (Q02207) [peroxisome] + 23.724 fwd efficiency r_2262_enzyme [cytoplasm] → 1.8 compartment density for p [peroxisome] + 1.8 compartment density for cell [cell]. r_2262_enzyme concentration (µmol), encoded by FOX2 [YKR009C].
- 2 macromolecule YKR009C (Q02207) [peroxisome] + 23.724 fwd efficiency r_2253_enzyme [cytoplasm] → 1.8 compartment density for p [peroxisome] + 1.8 compartment density for cell [cell]. r_2253_enzyme concentration (µmol), encoded by FOX2 [YKR009C].
- 2 macromolecule YKR009C (Q02207) [peroxisome] + 23.724 fwd efficiency r_2261_enzyme [cytoplasm] → 1.8 compartment density for p [peroxisome] + 1.8 compartment density for cell [cell]. r_2261_enzyme concentration (µmol), encoded by FOX2 [YKR009C].
- 2 macromolecule YKR009C (Q02207) [peroxisome] + 23.724 fwd efficiency r_2276_enzyme [cytoplasm] → 1.8 compartment density for p [peroxisome] + 1.8 compartment density for cell [cell]. r_2276_enzyme concentration (µmol), encoded by FOX2 [YKR009C].
- 2 macromolecule YKR009C (Q02207) [peroxisome] + 23.724 fwd efficiency r_2255_enzyme [cytoplasm] → 1.8 compartment density for p [peroxisome] + 1.8 compartment density for cell [cell]. r_2255_enzyme concentration (µmol), encoded by FOX2 [YKR009C].
- 0.023 Ala-tRNA(Ala) [cytoplasm] + 0.564 GTP [cytoplasm] + 0.846 H2O [cytoplasm] + 0.026 Asp-tRNA(Asp) [cytoplasm] + 0.039 Glu-tRNA(Glu) [cytoplasm] + 0.01 Phe-tRNA(Phe) [cytoplasm] + 0.01 Gly-tRNA(Gly) [cytoplasm] + 0.004 His-tRNA(His) [cytoplasm] + 0.014 Ile-tRNA(Ile) [cytoplasm] + 0.02 Lys-tRNA(Lys) [cytoplasm] + 0.016 Leu-tRNA(Leu) [cytoplasm] + 0.004 Met-tRNA(Met) [cytoplasm] + 0.018 Asn-tRNA(Asn) [cytoplasm] + 0.012 Pro-tRNA(Pro) [cytoplasm] + 0.014 Gln-tRNA(Gln) [cytoplasm] + 0.012 Arg-tRNA(Arg) [cytoplasm] + 0.015 Ser-tRNA(Ser) [cytoplasm] + 0.012 Thr-tRNA(Thr) [cytoplasm] + 0.023 Val-tRNA(Val) [cytoplasm] + 0.003 Trp-tRNA(Trp) [cytoplasm] + 0.007 Tyr-tRNA(Tyr) [cytoplasm] + 0.282 ATP [cytoplasm] → 0.023 tRNA(Ala) [cytoplasm] + 0.564 GDP [cytoplasm] + 0.846 phosphate [cytoplasm] + 1.128 H+ [cytoplasm] + 0.026 tRNA(Asp) [cytoplasm] + 0.039 tRNA(Glu) [cytoplasm] + 0.01 tRNA(Phe) [cytoplasm] + 0.01 tRNA(Gly) [cytoplasm] + 0.004 tRNA(His) [cytoplasm] + 0.014 tRNA(Ile) [cytoplasm] + 0.02 tRNA(Lys) [cytoplasm] + 0.016 tRNA(Leu) [cytoplasm] + 0.004 tRNA(Met) [cytoplasm] + 0.018 tRNA(Asn) [cytoplasm] + 0.012 tRNA(Pro) [cytoplasm] + 0.014 tRNA(Gln) [cytoplasm] + 0.012 tRNA(Arg) [cytoplasm] + 0.015 tRNA(Ser) [cytoplasm] + 0.012 tRNA(Thr) [cytoplasm] + 0.023 tRNA(Val) [cytoplasm] + 0.003 tRNA(Trp) [cytoplasm] + 0.007 tRNA(Tyr) [cytoplasm] + 0.282 capacity pm_translation [cytoplasm] + 0.282 ADP [cytoplasm] + 0.0141 capacity pm_folding [cytoplasm] + macromolecule YKR025W (P36121) [nucleus]. production reaction for YKR025W (µmol), no gene assigned.
- 0.072 Ala-tRNA(Ala) [cytoplasm] + 3.366 GTP [cytoplasm] + 11.781 H2O [cytoplasm] + 0.016 Cys-tRNA(Cys) [cytoplasm] + 0.107 Asp-tRNA(Asp) [cytoplasm] + 0.13 Glu-tRNA(Glu) [cytoplasm] + 0.075 Phe-tRNA(Phe) [cytoplasm] + 0.073 Gly-tRNA(Gly) [cytoplasm] + 0.06 His-tRNA(His) [cytoplasm] + 0.103 Ile-tRNA(Ile) [cytoplasm] + 0.128 Lys-tRNA(Lys) [cytoplasm] + 0.168 Leu-tRNA(Leu) [cytoplasm] + 0.031 Met-tRNA(Met) [cytoplasm] + 0.126 Asn-tRNA(Asn) [cytoplasm] + 0.064 Pro-tRNA(Pro) [cytoplasm] + 0.058 Gln-tRNA(Gln) [cytoplasm] + 0.107 Arg-tRNA(Arg) [cytoplasm] + 0.155 Ser-tRNA(Ser) [cytoplasm] + 0.07 Thr-tRNA(Thr) [cytoplasm] + 0.064 Val-tRNA(Val) [cytoplasm] + 0.03 Trp-tRNA(Trp) [cytoplasm] + 0.046 Tyr-tRNA(Tyr) [cytoplasm] + 8.415 ATP [cytoplasm] + 0.001 GPI anchored protein (1 short and 1 long chain FAs) [endoplasmic reticulum] + 0.002 protein N-glycosylated [cell envelope] → 0.072 tRNA(Ala) [cytoplasm] + 3.366 GDP [cytoplasm] + 11.781 phosphate [cytoplasm] + 13.464 H+ [cytoplasm] + 0.016 tRNA(Cys) [cytoplasm] + 0.107 tRNA(Asp) [cytoplasm] + 0.13 tRNA(Glu) [cytoplasm] + 0.075 tRNA(Phe) [cytoplasm] + 0.073 tRNA(Gly) [cytoplasm] + 0.06 tRNA(His) [cytoplasm] + 0.103 tRNA(Ile) [cytoplasm] + 0.128 tRNA(Lys) [cytoplasm] + 0.168 tRNA(Leu) [cytoplasm] + 0.031 tRNA(Met) [cytoplasm] + 0.126 tRNA(Asn) [cytoplasm] + 0.064 tRNA(Pro) [cytoplasm] + 0.058 tRNA(Gln) [cytoplasm] + 0.107 tRNA(Arg) [cytoplasm] + 0.155 tRNA(Ser) [cytoplasm] + 0.07 tRNA(Thr) [cytoplasm] + 0.064 tRNA(Val) [cytoplasm] + 0.03 tRNA(Trp) [cytoplasm] + 0.046 tRNA(Tyr) [cytoplasm] + 1.683 capacity pm_translation [cytoplasm] + 8.415 ADP [cytoplasm] + 0.08415 capacity pm_folding [cytoplasm] + 0.003 protein [endoplasmic reticulum] + 1.683 capacity pm_secretion [cytoplasm] + macromolecule YKR031C (P36126) [cell envelope]. production reaction for YKR031C (µmol), no gene assigned.
- macromolecule YKR031C (P36126) [cell envelope] + 18.054 fwd efficiency r_3106_enzyme [cytoplasm] → 1.683 compartment density for ce [cell envelope] + 1.683 compartment density for cell [cell]. r_3106_enzyme concentration (µmol), encoded by SPO14 [YKR031C].
- macromolecule YKR031C (P36126) [cell envelope] + 18.054 fwd efficiency r_3108_enzyme [cytoplasm] → 1.683 compartment density for ce [cell envelope] + 1.683 compartment density for cell [cell]. r_3108_enzyme concentration (µmol), encoded by SPO14 [YKR031C].
- macromolecule YKR031C (P36126) [cell envelope] + 18.054 fwd efficiency r_3104_enzyme [cytoplasm] → 1.683 compartment density for ce [cell envelope] + 1.683 compartment density for cell [cell]. r_3104_enzyme concentration (µmol), encoded by SPO14 [YKR031C].
- macromolecule YKR031C (P36126) [cell envelope] + 18.054 fwd efficiency r_3111_enzyme [cytoplasm] → 1.683 compartment density for ce [cell envelope] + 1.683 compartment density for cell [cell]. r_3111_enzyme concentration (µmol), encoded by SPO14 [YKR031C].
- macromolecule YKR031C (P36126) [cell envelope] + 18.054 fwd efficiency r_3105_enzyme [cytoplasm] → 1.683 compartment density for ce [cell envelope] + 1.683 compartment density for cell [cell]. r_3105_enzyme concentration (µmol), encoded by SPO14 [YKR031C].
- macromolecule YKR031C (P36126) [cell envelope] + 18.054 fwd efficiency r_3109_enzyme [cytoplasm] → 1.683 compartment density for ce [cell envelope] + 1.683 compartment density for cell [cell]. r_3109_enzyme concentration (µmol), encoded by SPO14 [YKR031C].
- macromolecule YKR031C (P36126) [cell envelope] + 18.054 fwd efficiency r_3107_enzyme [cytoplasm] → 1.683 compartment density for ce [cell envelope] + 1.683 compartment density for cell [cell]. r_3107_enzyme concentration (µmol), encoded by SPO14 [YKR031C].
- macromolecule YKR031C (P36126) [cell envelope] + 18.054 fwd efficiency r_3110_enzyme [cytoplasm] → 1.683 compartment density for ce [cell envelope] + 1.683 compartment density for cell [cell]. r_3110_enzyme concentration (µmol), encoded by SPO14 [YKR031C].
- 0.054 Ala-tRNA(Ala) [cytoplasm] + 1.204 GTP [cytoplasm] + 4.214 H2O [cytoplasm] + 0.006 Cys-tRNA(Cys) [cytoplasm] + 0.02 Asp-tRNA(Asp) [cytoplasm] + 0.027 Glu-tRNA(Glu) [cytoplasm] + 0.041 Phe-tRNA(Phe) [cytoplasm] + 0.06 Gly-tRNA(Gly) [cytoplasm] + 0.008 His-tRNA(His) [cytoplasm] + 0.054 Ile-tRNA(Ile) [cytoplasm] + 0.033 Lys-tRNA(Lys) [cytoplasm] + 0.052 Leu-tRNA(Leu) [cytoplasm] + 0.015 Met-tRNA(Met) [cytoplasm] + 0.02 Asn-tRNA(Asn) [cytoplasm] + 0.026 Pro-tRNA(Pro) [cytoplasm] + 0.01 Gln-tRNA(Gln) [cytoplasm] + 0.019 Arg-tRNA(Arg) [cytoplasm] + 0.046 Ser-tRNA(Ser) [cytoplasm] + 0.029 Thr-tRNA(Thr) [cytoplasm] + 0.048 Val-tRNA(Val) [cytoplasm] + 0.015 Trp-tRNA(Trp) [cytoplasm] + 0.019 Tyr-tRNA(Tyr) [cytoplasm] + 3.01 ATP [cytoplasm] + 0.001 GPI anchored protein (1 short and 1 long chain FAs) [endoplasmic reticulum] + 0.002 protein N-glycosylated [cell envelope] → 0.054 tRNA(Ala) [cytoplasm] + 1.204 GDP [cytoplasm] + 4.214 phosphate [cytoplasm] + 4.816 H+ [cytoplasm] + 0.006 tRNA(Cys) [cytoplasm] + 0.02 tRNA(Asp) [cytoplasm] + 0.027 tRNA(Glu) [cytoplasm] + 0.041 tRNA(Phe) [cytoplasm] + 0.06 tRNA(Gly) [cytoplasm] + 0.008 tRNA(His) [cytoplasm] + 0.054 tRNA(Ile) [cytoplasm] + 0.033 tRNA(Lys) [cytoplasm] + 0.052 tRNA(Leu) [cytoplasm] + 0.015 tRNA(Met) [cytoplasm] + 0.02 tRNA(Asn) [cytoplasm] + 0.026 tRNA(Pro) [cytoplasm] + 0.01 tRNA(Gln) [cytoplasm] + 0.019 tRNA(Arg) [cytoplasm] + 0.046 tRNA(Ser) [cytoplasm] + 0.029 tRNA(Thr) [cytoplasm] + 0.048 tRNA(Val) [cytoplasm] + 0.015 tRNA(Trp) [cytoplasm] + 0.019 tRNA(Tyr) [cytoplasm] + 0.602 capacity pm_translation [cytoplasm] + 3.01 ADP [cytoplasm] + 0.0301 capacity pm_folding [cytoplasm] + 0.003 protein [endoplasmic reticulum] + 0.602 capacity pm_secretion [cytoplasm] + macromolecule YKR039W (P19145) [cell envelope]. production reaction for YKR039W (µmol), no gene assigned.
- macromolecule YKR039W (P19145) [cell envelope] + 4.5 rev efficiency GLYt2r_iso2_enzyme [cytoplasm] → 0.602 compartment density for ce [cell envelope] + 0.602 compartment density for cell [cell]. GLYt2r_iso2_enzyme concentration (µmol), encoded by GAP1 [YKR039W].
- macromolecule YKR039W (P19145) [cell envelope] → 0.602 compartment density for ce [cell envelope] + 0.602 compartment density for cell [cell]. CYSt2r_iso6_enzyme concentration (µmol), encoded by GAP1 [YKR039W].
- macromolecule YKR039W (P19145) [cell envelope] → 0.602 compartment density for ce [cell envelope] + 0.602 compartment density for cell [cell]. TYRt2r_iso5_enzyme concentration (µmol), encoded by GAP1 [YKR039W].
- macromolecule YKR039W (P19145) [cell envelope] → 0.602 compartment density for ce [cell envelope] + 0.602 compartment density for cell [cell]. TRPt2r_iso4_enzyme concentration (µmol), encoded by GAP1 [YKR039W].
- macromolecule YKR039W (P19145) [cell envelope] → 0.602 compartment density for ce [cell envelope] + 0.602 compartment density for cell [cell]. CITRt2r_enzyme concentration (µmol), encoded by GAP1 [YKR039W].
- macromolecule YKR039W (P19145) [cell envelope] → 0.602 compartment density for ce [cell envelope] + 0.602 compartment density for cell [cell]. LYSt2r_iso2_enzyme concentration (µmol), encoded by GAP1 [YKR039W].
- macromolecule YKR039W (P19145) [cell envelope] → 0.602 compartment density for ce [cell envelope] + 0.602 compartment density for cell [cell]. SERt2r_iso5_enzyme concentration (µmol), encoded by GAP1 [YKR039W].
- macromolecule YKR039W (P19145) [cell envelope] → 0.602 compartment density for ce [cell envelope] + 0.602 compartment density for cell [cell]. ALAt2r_iso2_enzyme concentration (µmol), encoded by GAP1 [YKR039W].
- macromolecule YKR039W (P19145) [cell envelope] → 0.602 compartment density for ce [cell envelope] + 0.602 compartment density for cell [cell]. GLNt2r_iso3_enzyme concentration (µmol), encoded by GAP1 [YKR039W].
- macromolecule YKR039W (P19145) [cell envelope] → 0.602 compartment density for ce [cell envelope] + 0.602 compartment density for cell [cell]. LEUt2r_iso6_enzyme concentration (µmol), encoded by GAP1 [YKR039W].
- macromolecule YKR039W (P19145) [cell envelope] → 0.602 compartment density for ce [cell envelope] + 0.602 compartment density for cell [cell]. VALt2r_iso5_enzyme concentration (µmol), encoded by GAP1 [YKR039W].
- macromolecule YKR039W (P19145) [cell envelope] + 4.5 rev efficiency ORNt2r_enzyme [cytoplasm] → 0.602 compartment density for ce [cell envelope] + 0.602 compartment density for cell [cell]. ORNt2r_enzyme concentration (µmol), encoded by GAP1 [YKR039W].
- macromolecule YKR039W (P19145) [cell envelope] → 0.602 compartment density for ce [cell envelope] + 0.602 compartment density for cell [cell]. ASPt2r_iso2_enzyme concentration (µmol), encoded by GAP1 [YKR039W].
- macromolecule YKR039W (P19145) [cell envelope] + 44.0863 fwd efficiency tx_ser__L_c2erm_iso2_enzyme [cytoplasm] + 39.6776 rev efficiency tx_ser__L_c2erm_iso2_enzyme [cytoplasm] → 0.602 compartment density for ce [cell envelope] + 0.602 compartment density for cell [cell]. tx_ser__L_c2erm_iso2_enzyme concentration (µmol), encoded by GAP1 [YKR039W].
- macromolecule YKR039W (P19145) [cell envelope] → 0.602 compartment density for ce [cell envelope] + 0.602 compartment density for cell [cell]. THRt2r_iso3_enzyme concentration (µmol), encoded by GAP1 [YKR039W].
- macromolecule YKR039W (P19145) [cell envelope] → 0.602 compartment density for ce [cell envelope] + 0.602 compartment density for cell [cell]. HISt2r_iso3_enzyme concentration (µmol), encoded by GAP1 [YKR039W].
- macromolecule YKR039W (P19145) [cell envelope] → 0.602 compartment density for ce [cell envelope] + 0.602 compartment density for cell [cell]. PHEt2r_iso4_enzyme concentration (µmol), encoded by GAP1 [YKR039W].
- macromolecule YKR039W (P19145) [cell envelope] → 0.602 compartment density for ce [cell envelope] + 0.602 compartment density for cell [cell]. GLUt2r_iso3_enzyme concentration (µmol), encoded by GAP1 [YKR039W].
- macromolecule YKR039W (P19145) [cell envelope] → 0.602 compartment density for ce [cell envelope] + 0.602 compartment density for cell [cell]. PROt2r_iso2_enzyme concentration (µmol), encoded by GAP1 [YKR039W].
- macromolecule YKR039W (P19145) [cell envelope] → 0.602 compartment density for ce [cell envelope] + 0.602 compartment density for cell [cell]. SPMDt3i_iso3_enzyme concentration (µmol), encoded by GAP1 [YKR039W].
- macromolecule YKR039W (P19145) [cell envelope] → 0.602 compartment density for ce [cell envelope] + 0.602 compartment density for cell [cell]. ASNt2r_iso3_enzyme concentration (µmol), encoded by GAP1 [YKR039W].
- macromolecule YKR039W (P19145) [cell envelope] → 0.602 compartment density for ce [cell envelope] + 0.602 compartment density for cell [cell]. METt2r_iso7_enzyme concentration (µmol), encoded by GAP1 [YKR039W].
- macromolecule YKR039W (P19145) [cell envelope] + 44.0863 fwd efficiency tx_ser__L_c2er_iso2_enzyme [cytoplasm] + 39.6776 rev efficiency tx_ser__L_c2er_iso2_enzyme [cytoplasm] → 0.602 compartment density for ce [cell envelope] + 0.602 compartment density for cell [cell]. tx_ser__L_c2er_iso2_enzyme concentration (µmol), encoded by GAP1 [YKR039W].
- macromolecule YKR039W (P19145) [cell envelope] → 0.602 compartment density for ce [cell envelope] + 0.602 compartment density for cell [cell]. ILEt2r_iso5_enzyme concentration (µmol), encoded by GAP1 [YKR039W].
- macromolecule YKR039W (P19145) [cell envelope] → 0.602 compartment density for ce [cell envelope] + 0.602 compartment density for cell [cell]. ARGt2r_iso2_enzyme concentration (µmol), encoded by GAP1 [YKR039W].
- 0.013 Ala-tRNA(Ala) + 0.542 GTP + 0.813 H2O + 0.004 Cys-tRNA(Cys) + 0.018 Asp-tRNA(Asp) + 0.022 Glu-tRNA(Glu) + 0.008 Phe-tRNA(Phe) + 0.021 Gly-tRNA(Gly) + 0.009 His-tRNA(His) + 0.017 Ile-tRNA(Ile) + 0.01 Lys-tRNA(Lys) + 0.026 Leu-tRNA(Leu) + 0.004 Met-tRNA(Met) + 0.01 Asn-tRNA(Asn) + 0.014 Pro-tRNA(Pro) + 0.013 Gln-tRNA(Gln) + 0.022 Arg-tRNA(Arg) + 0.015 Ser-tRNA(Ser) + 0.014 Thr-tRNA(Thr) + 0.016 Val-tRNA(Val) + 0.005 Trp-tRNA(Trp) + 0.01 Tyr-tRNA(Tyr) + 0.271 ATP → 0.013 tRNA(Ala) + 0.542 GDP + 0.813 phosphate + 1.084 H+ + 0.004 tRNA(Cys) + 0.018 tRNA(Asp) + 0.022 tRNA(Glu) + 0.008 tRNA(Phe) + 0.021 tRNA(Gly) + 0.009 tRNA(His) + 0.017 tRNA(Ile) + 0.01 tRNA(Lys) + 0.026 tRNA(Leu) + 0.004 tRNA(Met) + 0.01 tRNA(Asn) + 0.014 tRNA(Pro) + 0.013 tRNA(Gln) + 0.022 tRNA(Arg) + 0.015 tRNA(Ser) + 0.014 tRNA(Thr) + 0.016 tRNA(Val) + 0.005 tRNA(Trp) + 0.01 tRNA(Tyr) + 0.271 capacity pm_translation + 0.271 ADP + 0.01355 capacity pm_folding + macromolecule YKR043C (P36136) in the cytoplasm. production reaction for YKR043C (µmol), no gene assigned.
- macromolecule YKR043C (P36136) [cytoplasm] + 21.816 fwd efficiency SBP_enzyme [cytoplasm] → 0.271 compartment density for c [cytoplasm] + 0.271 compartment density for cell [cell]. SBP_enzyme concentration (µmol), encoded by SHB17 [YKR043C].
- 0.045 Ala-tRNA(Ala) [cytoplasm] + 1.778 GTP [cytoplasm] + 6.223 H2O [cytoplasm] + 0.011 Cys-tRNA(Cys) [cytoplasm] + 0.044 Asp-tRNA(Asp) [cytoplasm] + 0.034 Glu-tRNA(Glu) [cytoplasm] + 0.057 Phe-tRNA(Phe) [cytoplasm] + 0.046 Gly-tRNA(Gly) [cytoplasm] + 0.021 His-tRNA(His) [cytoplasm] + 0.056 Ile-tRNA(Ile) [cytoplasm] + 0.056 Lys-tRNA(Lys) [cytoplasm] + 0.09 Leu-tRNA(Leu) [cytoplasm] + 0.023 Met-tRNA(Met) [cytoplasm] + 0.034 Asn-tRNA(Asn) [cytoplasm] + 0.045 Pro-tRNA(Pro) [cytoplasm] + 0.036 Gln-tRNA(Gln) [cytoplasm] + 0.055 Arg-tRNA(Arg) [cytoplasm] + 0.093 Ser-tRNA(Ser) [cytoplasm] + 0.054 Thr-tRNA(Thr) [cytoplasm] + 0.049 Val-tRNA(Val) [cytoplasm] + 0.012 Trp-tRNA(Trp) [cytoplasm] + 0.028 Tyr-tRNA(Tyr) [cytoplasm] + 4.445 ATP [cytoplasm] + 0.001 GPI anchored protein (1 short and 1 long chain FAs) [endoplasmic reticulum] + 0.002 protein N-glycosylated [cell envelope] → 0.045 tRNA(Ala) [cytoplasm] + 1.778 GDP [cytoplasm] + 6.223 phosphate [cytoplasm] + 7.112 H+ [cytoplasm] + 0.011 tRNA(Cys) [cytoplasm] + 0.044 tRNA(Asp) [cytoplasm] + 0.034 tRNA(Glu) [cytoplasm] + 0.057 tRNA(Phe) [cytoplasm] + 0.046 tRNA(Gly) [cytoplasm] + 0.021 tRNA(His) [cytoplasm] + 0.056 tRNA(Ile) [cytoplasm] + 0.056 tRNA(Lys) [cytoplasm] + 0.09 tRNA(Leu) [cytoplasm] + 0.023 tRNA(Met) [cytoplasm] + 0.034 tRNA(Asn) [cytoplasm] + 0.045 tRNA(Pro) [cytoplasm] + 0.036 tRNA(Gln) [cytoplasm] + 0.055 tRNA(Arg) [cytoplasm] + 0.093 tRNA(Ser) [cytoplasm] + 0.054 tRNA(Thr) [cytoplasm] + 0.049 tRNA(Val) [cytoplasm] + 0.012 tRNA(Trp) [cytoplasm] + 0.028 tRNA(Tyr) [cytoplasm] + 0.889 capacity pm_translation [cytoplasm] + 4.445 ADP [cytoplasm] + 0.04445 capacity pm_folding [cytoplasm] + 0.003 protein [endoplasmic reticulum] + 0.889 capacity pm_secretion [cytoplasm] + macromolecule YKR050W (P28584) [cell envelope]. production reaction for YKR050W (µmol), no gene assigned.
- macromolecule YKR050W (P28584) [cell envelope] + 0.0409091 fwd efficiency Ktr_iso2_enzyme [cytoplasm] + 45 rev efficiency Ktr_iso2_enzyme [cytoplasm] → 0.889 compartment density for ce [cell envelope] + 0.889 compartment density for cell [cell]. Ktr_iso2_enzyme concentration (µmol), encoded by TRK2 [YKR050W].
- 0.038 Ala-tRNA(Ala) [cytoplasm] + 0.608 GTP [cytoplasm] + 1.216 H2O [cytoplasm] + 0.006 Cys-tRNA(Cys) [cytoplasm] + 0.008 Asp-tRNA(Asp) [cytoplasm] + 0.014 Glu-tRNA(Glu) [cytoplasm] + 0.015 Phe-tRNA(Phe) [cytoplasm] + 0.019 Gly-tRNA(Gly) [cytoplasm] + 0.008 His-tRNA(His) [cytoplasm] + 0.023 Ile-tRNA(Ile) [cytoplasm] + 0.015 Lys-tRNA(Lys) [cytoplasm] + 0.025 Leu-tRNA(Leu) [cytoplasm] + 0.013 Met-tRNA(Met) [cytoplasm] + 0.014 Asn-tRNA(Asn) [cytoplasm] + 0.014 Pro-tRNA(Pro) [cytoplasm] + 0.012 Gln-tRNA(Gln) [cytoplasm] + 0.009 Arg-tRNA(Arg) [cytoplasm] + 0.022 Ser-tRNA(Ser) [cytoplasm] + 0.022 Thr-tRNA(Thr) [cytoplasm] + 0.012 Val-tRNA(Val) [cytoplasm] + 0.005 Trp-tRNA(Trp) [cytoplasm] + 0.01 Tyr-tRNA(Tyr) [cytoplasm] + 0.608 ATP [cytoplasm] + 0.304 ATP [mitochondrion] + 0.304 H2O [mitochondrion] → 0.038 tRNA(Ala) [cytoplasm] + 0.608 GDP [cytoplasm] + 1.216 phosphate [cytoplasm] + 1.52 H+ [cytoplasm] + 0.006 tRNA(Cys) [cytoplasm] + 0.008 tRNA(Asp) [cytoplasm] + 0.014 tRNA(Glu) [cytoplasm] + 0.015 tRNA(Phe) [cytoplasm] + 0.019 tRNA(Gly) [cytoplasm] + 0.008 tRNA(His) [cytoplasm] + 0.023 tRNA(Ile) [cytoplasm] + 0.015 tRNA(Lys) [cytoplasm] + 0.025 tRNA(Leu) [cytoplasm] + 0.013 tRNA(Met) [cytoplasm] + 0.014 tRNA(Asn) [cytoplasm] + 0.014 tRNA(Pro) [cytoplasm] + 0.012 tRNA(Gln) [cytoplasm] + 0.009 tRNA(Arg) [cytoplasm] + 0.022 tRNA(Ser) [cytoplasm] + 0.022 tRNA(Thr) [cytoplasm] + 0.012 tRNA(Val) [cytoplasm] + 0.005 tRNA(Trp) [cytoplasm] + 0.01 tRNA(Tyr) [cytoplasm] + 0.304 capacity pm_translation [cytoplasm] + 0.608 ADP [cytoplasm] + 0.0152 capacity pm_folding [cytoplasm] + 0.0152 capacity pm_tom_translocation [cytoplasm] + 0.304 ADP [mitochondrion] + 0.304 phosphate [mitochondrion] + 0.304 H+ [mitochondrion] + 0.0152 capacity pm_tim22_translocation [cytoplasm] + macromolecule YKR052C (P23500) [mitochondrial membrane]. production reaction for YKR052C (µmol), no gene assigned.
- macromolecule YKR052C (P23500) [mitochondrial membrane] + 20.8364 fwd efficiency FE2utm_iso2_enzyme [cytoplasm] → 0.304 compartment density for mm [mitochondrial membrane] + 0.304 compartment density for cell [cell]. FE2utm_iso2_enzyme concentration (µmol), encoded by MRS4 [YKR052C].
- 0.017 Ala-tRNA(Ala) [cytoplasm] + 0.808 GTP [cytoplasm] + 1.212 H2O [cytoplasm] + 0.011 Cys-tRNA(Cys) [cytoplasm] + 0.018 Asp-tRNA(Asp) [cytoplasm] + 0.017 Glu-tRNA(Glu) [cytoplasm] + 0.027 Phe-tRNA(Phe) [cytoplasm] + 0.024 Gly-tRNA(Gly) [cytoplasm] + 0.014 His-tRNA(His) [cytoplasm] + 0.022 Ile-tRNA(Ile) [cytoplasm] + 0.015 Lys-tRNA(Lys) [cytoplasm] + 0.049 Leu-tRNA(Leu) [cytoplasm] + 0.009 Met-tRNA(Met) [cytoplasm] + 0.008 Asn-tRNA(Asn) [cytoplasm] + 0.018 Pro-tRNA(Pro) [cytoplasm] + 0.008 Gln-tRNA(Gln) [cytoplasm] + 0.021 Arg-tRNA(Arg) [cytoplasm] + 0.031 Ser-tRNA(Ser) [cytoplasm] + 0.026 Thr-tRNA(Thr) [cytoplasm] + 0.037 Val-tRNA(Val) [cytoplasm] + 0.012 Trp-tRNA(Trp) [cytoplasm] + 0.02 Tyr-tRNA(Tyr) [cytoplasm] + 0.404 ATP [cytoplasm] → 0.017 tRNA(Ala) [cytoplasm] + 0.808 GDP [cytoplasm] + 1.212 phosphate [cytoplasm] + 1.616 H+ [cytoplasm] + 0.011 tRNA(Cys) [cytoplasm] + 0.018 tRNA(Asp) [cytoplasm] + 0.017 tRNA(Glu) [cytoplasm] + 0.027 tRNA(Phe) [cytoplasm] + 0.024 tRNA(Gly) [cytoplasm] + 0.014 tRNA(His) [cytoplasm] + 0.022 tRNA(Ile) [cytoplasm] + 0.015 tRNA(Lys) [cytoplasm] + 0.049 tRNA(Leu) [cytoplasm] + 0.009 tRNA(Met) [cytoplasm] + 0.008 tRNA(Asn) [cytoplasm] + 0.018 tRNA(Pro) [cytoplasm] + 0.008 tRNA(Gln) [cytoplasm] + 0.021 tRNA(Arg) [cytoplasm] + 0.031 tRNA(Ser) [cytoplasm] + 0.026 tRNA(Thr) [cytoplasm] + 0.037 tRNA(Val) [cytoplasm] + 0.012 tRNA(Trp) [cytoplasm] + 0.02 tRNA(Tyr) [cytoplasm] + 0.404 capacity pm_translation [cytoplasm] + 0.404 ADP [cytoplasm] + 0.0202 capacity pm_folding [cytoplasm] + macromolecule YKR053C (P23501) [endoplasmic reticulum]. production reaction for YKR053C (µmol), no gene assigned.
- macromolecule YKR053C (P23501) [endoplasmic reticulum] + 54.432 fwd efficiency SBPP1er_iso2_enzyme [cytoplasm] → 0.404 compartment density for er [endoplasmic reticulum] + 0.404 compartment density for cell [cell]. SBPP1er_iso2_enzyme concentration (µmol), encoded by YSR3 [YKR053C].
- macromolecule YKR053C (P23501) [endoplasmic reticulum] + 45.918 fwd efficiency SBPP2er_iso2_enzyme [cytoplasm] → 0.404 compartment density for er [endoplasmic reticulum] + 0.404 compartment density for cell [cell]. SBPP2er_iso2_enzyme concentration (µmol), encoded by YSR3 [YKR053C].
- 0.007 Ala-tRNA(Ala) + 0.174 GTP + 0.261 H2O + 0.001 Cys-tRNA(Cys) + 0.007 Asp-tRNA(Asp) + 0.006 Glu-tRNA(Glu) + 0.006 Gly-tRNA(Gly) + 0.001 His-tRNA(His) + 0.004 Ile-tRNA(Ile) + 0.005 Lys-tRNA(Lys) + 0.007 Leu-tRNA(Leu) + 0.001 Met-tRNA(Met) + 0.006 Asn-tRNA(Asn) + 0.002 Pro-tRNA(Pro) + 0.003 Gln-tRNA(Gln) + 0.007 Arg-tRNA(Arg) + 0.008 Ser-tRNA(Ser) + 0.002 Thr-tRNA(Thr) + 0.008 Val-tRNA(Val) + 0.001 Trp-tRNA(Trp) + 0.005 Tyr-tRNA(Tyr) + 0.087 ATP → 0.007 tRNA(Ala) + 0.174 GDP + 0.261 phosphate + 0.348 H+ + 0.001 tRNA(Cys) + 0.007 tRNA(Asp) + 0.006 tRNA(Glu) + 0.006 tRNA(Gly) + 0.001 tRNA(His) + 0.004 tRNA(Ile) + 0.005 tRNA(Lys) + 0.007 tRNA(Leu) + 0.001 tRNA(Met) + 0.006 tRNA(Asn) + 0.002 tRNA(Pro) + 0.003 tRNA(Gln) + 0.007 tRNA(Arg) + 0.008 tRNA(Ser) + 0.002 tRNA(Thr) + 0.008 tRNA(Val) + 0.001 tRNA(Trp) + 0.005 tRNA(Tyr) + 0.087 capacity pm_translation + 0.087 ADP + 0.00435 capacity pm_folding + macromolecule YKR057W (P0C0V8) in the cytoplasm. production reaction for YKR057W (µmol), no gene assigned.
- 0.029 Ala-tRNA(Ala) + 1.232 GTP + 1.848 H2O + 0.005 Cys-tRNA(Cys) + 0.051 Asp-tRNA(Asp) + 0.063 Glu-tRNA(Glu) + 0.026 Phe-tRNA(Phe) + 0.016 Gly-tRNA(Gly) + 0.01 His-tRNA(His) + 0.033 Ile-tRNA(Ile) + 0.037 Lys-tRNA(Lys) + 0.046 Leu-tRNA(Leu) + 0.008 Met-tRNA(Met) + 0.057 Asn-tRNA(Asn) + 0.035 Pro-tRNA(Pro) + 0.032 Gln-tRNA(Gln) + 0.008 Arg-tRNA(Arg) + 0.063 Ser-tRNA(Ser) + 0.04 Thr-tRNA(Thr) + 0.031 Val-tRNA(Val) + 0.008 Trp-tRNA(Trp) + 0.018 Tyr-tRNA(Tyr) + 0.001 Mn(2+) + 0.616 ATP → 0.029 tRNA(Ala) + 1.232 GDP + 1.848 phosphate + 2.464 H+ + 0.005 tRNA(Cys) + 0.051 tRNA(Asp) + 0.063 tRNA(Glu) + 0.026 tRNA(Phe) + 0.016 tRNA(Gly) + 0.01 tRNA(His) + 0.033 tRNA(Ile) + 0.037 tRNA(Lys) + 0.046 tRNA(Leu) + 0.008 tRNA(Met) + 0.057 tRNA(Asn) + 0.035 tRNA(Pro) + 0.032 tRNA(Gln) + 0.008 tRNA(Arg) + 0.063 tRNA(Ser) + 0.04 tRNA(Thr) + 0.031 tRNA(Val) + 0.008 tRNA(Trp) + 0.018 tRNA(Tyr) + 0.616 capacity pm_translation + 0.616 ADP + 0.0308 capacity pm_folding + macromolecule YKR058W (P36143) in the cytoplasm. production reaction for YKR058W (µmol), no gene assigned.
- macromolecule YKR058W (P36143) [cytoplasm] + macromolecule YLR258W (P27472) [cytoplasm] + 41.04 fwd efficiency GLYGS_iso4_enzyme [cytoplasm] → 1.321 compartment density for c [cytoplasm] + 1.321 compartment density for cell [cell]. GLYGS_iso4_enzyme concentration (µmol), encoded by GLG1 [YKR058W] and GSY2 [YLR258W].
- 0.017 Ala-tRNA(Ala) [cytoplasm] + 0.85 GTP [cytoplasm] + 1.275 H2O [cytoplasm] + 0.01 Cys-tRNA(Cys) [cytoplasm] + 0.028 Asp-tRNA(Asp) [cytoplasm] + 0.03 Glu-tRNA(Glu) [cytoplasm] + 0.036 Phe-tRNA(Phe) [cytoplasm] + 0.019 Gly-tRNA(Gly) [cytoplasm] + 0.007 His-tRNA(His) [cytoplasm] + 0.02 Ile-tRNA(Ile) [cytoplasm] + 0.023 Lys-tRNA(Lys) [cytoplasm] + 0.041 Leu-tRNA(Leu) [cytoplasm] + 0.011 Met-tRNA(Met) [cytoplasm] + 0.026 Asn-tRNA(Asn) [cytoplasm] + 0.014 Pro-tRNA(Pro) [cytoplasm] + 0.015 Gln-tRNA(Gln) [cytoplasm] + 0.027 Arg-tRNA(Arg) [cytoplasm] + 0.032 Ser-tRNA(Ser) [cytoplasm] + 0.017 Thr-tRNA(Thr) [cytoplasm] + 0.016 Val-tRNA(Val) [cytoplasm] + 0.01 Trp-tRNA(Trp) [cytoplasm] + 0.026 Tyr-tRNA(Tyr) [cytoplasm] + 0.425 ATP [cytoplasm] → 0.017 tRNA(Ala) [cytoplasm] + 0.85 GDP [cytoplasm] + 1.275 phosphate [cytoplasm] + 1.7 H+ [cytoplasm] + 0.01 tRNA(Cys) [cytoplasm] + 0.028 tRNA(Asp) [cytoplasm] + 0.03 tRNA(Glu) [cytoplasm] + 0.036 tRNA(Phe) [cytoplasm] + 0.019 tRNA(Gly) [cytoplasm] + 0.007 tRNA(His) [cytoplasm] + 0.02 tRNA(Ile) [cytoplasm] + 0.023 tRNA(Lys) [cytoplasm] + 0.041 tRNA(Leu) [cytoplasm] + 0.011 tRNA(Met) [cytoplasm] + 0.026 tRNA(Asn) [cytoplasm] + 0.014 tRNA(Pro) [cytoplasm] + 0.015 tRNA(Gln) [cytoplasm] + 0.027 tRNA(Arg) [cytoplasm] + 0.032 tRNA(Ser) [cytoplasm] + 0.017 tRNA(Thr) [cytoplasm] + 0.016 tRNA(Val) [cytoplasm] + 0.01 tRNA(Trp) [cytoplasm] + 0.026 tRNA(Tyr) [cytoplasm] + 0.425 capacity pm_translation [cytoplasm] + 0.425 ADP [cytoplasm] + 0.02125 capacity pm_folding [cytoplasm] + macromolecule YKR061W (P33550) [Golgi]. production reaction for YKR061W (µmol), no gene assigned.
- macromolecule YKR061W (P33550) [Golgi] + 20.772 fwd efficiency r_0192_iso5_enzyme [cytoplasm] → 0.425 compartment density for g [Golgi] + 0.425 compartment density for cell [cell]. r_0192_iso5_enzyme concentration (µmol), encoded by KTR2 [YKR061W].
- 0.033 Ala-tRNA(Ala) [cytoplasm] + 0.722 GTP [cytoplasm] + 1.444 H2O [cytoplasm] + 0.001 Cys-tRNA(Cys) [cytoplasm] + 0.025 Asp-tRNA(Asp) [cytoplasm] + 0.02 Glu-tRNA(Glu) [cytoplasm] + 0.02 Phe-tRNA(Phe) [cytoplasm] + 0.03 Gly-tRNA(Gly) [cytoplasm] + 0.008 His-tRNA(His) [cytoplasm] + 0.009 Ile-tRNA(Ile) [cytoplasm] + 0.026 Lys-tRNA(Lys) [cytoplasm] + 0.031 Leu-tRNA(Leu) [cytoplasm] + 0.006 Met-tRNA(Met) [cytoplasm] + 0.023 Asn-tRNA(Asn) [cytoplasm] + 0.018 Pro-tRNA(Pro) [cytoplasm] + 0.011 Gln-tRNA(Gln) [cytoplasm] + 0.014 Arg-tRNA(Arg) [cytoplasm] + 0.026 Ser-tRNA(Ser) [cytoplasm] + 0.02 Thr-tRNA(Thr) [cytoplasm] + 0.015 Val-tRNA(Val) [cytoplasm] + 0.009 Trp-tRNA(Trp) [cytoplasm] + 0.016 Tyr-tRNA(Tyr) [cytoplasm] + 0.001 ferroheme b [mitochondrion] + 0.722 ATP [cytoplasm] + 0.361 ATP [mitochondrion] + 0.361 H2O [mitochondrion] → 0.033 tRNA(Ala) [cytoplasm] + 0.722 GDP [cytoplasm] + 1.444 phosphate [cytoplasm] + 1.805 H+ [cytoplasm] + 0.001 tRNA(Cys) [cytoplasm] + 0.025 tRNA(Asp) [cytoplasm] + 0.02 tRNA(Glu) [cytoplasm] + 0.02 tRNA(Phe) [cytoplasm] + 0.03 tRNA(Gly) [cytoplasm] + 0.008 tRNA(His) [cytoplasm] + 0.009 tRNA(Ile) [cytoplasm] + 0.026 tRNA(Lys) [cytoplasm] + 0.031 tRNA(Leu) [cytoplasm] + 0.006 tRNA(Met) [cytoplasm] + 0.023 tRNA(Asn) [cytoplasm] + 0.018 tRNA(Pro) [cytoplasm] + 0.011 tRNA(Gln) [cytoplasm] + 0.014 tRNA(Arg) [cytoplasm] + 0.026 tRNA(Ser) [cytoplasm] + 0.02 tRNA(Thr) [cytoplasm] + 0.015 tRNA(Val) [cytoplasm] + 0.009 tRNA(Trp) [cytoplasm] + 0.016 tRNA(Tyr) [cytoplasm] + 0.361 capacity pm_translation [cytoplasm] + 0.722 ADP [cytoplasm] + 0.01805 capacity pm_folding [cytoplasm] + 0.01805 capacity pm_tom_translocation [cytoplasm] + 0.361 ADP [mitochondrion] + 0.361 phosphate [mitochondrion] + 0.361 H+ [mitochondrion] + 0.01805 capacity pm_tim23_translocation [cytoplasm] + macromolecule YKR066C (P00431) [mitochondrion]. production reaction for YKR066C (µmol), no gene assigned.
- macromolecule YKR066C (P00431) [mitochondrion] + 51.552 fwd efficiency CCP2m_enzyme [cytoplasm] → 0.361 compartment density for m [mitochondrion] + 0.361 compartment density for cell [cell]. CCP2m_enzyme concentration (µmol), encoded by CCP1 [YKR066C].
- 0.047 Ala-tRNA(Ala) [cytoplasm] + 1.486 GTP [cytoplasm] + 2.229 H2O [cytoplasm] + 0.008 Cys-tRNA(Cys) [cytoplasm] + 0.036 Asp-tRNA(Asp) [cytoplasm] + 0.037 Glu-tRNA(Glu) [cytoplasm] + 0.039 Phe-tRNA(Phe) [cytoplasm] + 0.034 Gly-tRNA(Gly) [cytoplasm] + 0.016 His-tRNA(His) [cytoplasm] + 0.057 Ile-tRNA(Ile) [cytoplasm] + 0.061 Lys-tRNA(Lys) [cytoplasm] + 0.072 Leu-tRNA(Leu) [cytoplasm] + 0.01 Met-tRNA(Met) [cytoplasm] + 0.032 Asn-tRNA(Asn) [cytoplasm] + 0.041 Pro-tRNA(Pro) [cytoplasm] + 0.019 Gln-tRNA(Gln) [cytoplasm] + 0.041 Arg-tRNA(Arg) [cytoplasm] + 0.068 Ser-tRNA(Ser) [cytoplasm] + 0.039 Thr-tRNA(Thr) [cytoplasm] + 0.055 Val-tRNA(Val) [cytoplasm] + 0.004 Trp-tRNA(Trp) [cytoplasm] + 0.027 Tyr-tRNA(Tyr) [cytoplasm] + 0.743 ATP [cytoplasm] → 0.047 tRNA(Ala) [cytoplasm] + 1.486 GDP [cytoplasm] + 2.229 phosphate [cytoplasm] + 2.972 H+ [cytoplasm] + 0.008 tRNA(Cys) [cytoplasm] + 0.036 tRNA(Asp) [cytoplasm] + 0.037 tRNA(Glu) [cytoplasm] + 0.039 tRNA(Phe) [cytoplasm] + 0.034 tRNA(Gly) [cytoplasm] + 0.016 tRNA(His) [cytoplasm] + 0.057 tRNA(Ile) [cytoplasm] + 0.061 tRNA(Lys) [cytoplasm] + 0.072 tRNA(Leu) [cytoplasm] + 0.01 tRNA(Met) [cytoplasm] + 0.032 tRNA(Asn) [cytoplasm] + 0.041 tRNA(Pro) [cytoplasm] + 0.019 tRNA(Gln) [cytoplasm] + 0.041 tRNA(Arg) [cytoplasm] + 0.068 tRNA(Ser) [cytoplasm] + 0.039 tRNA(Thr) [cytoplasm] + 0.055 tRNA(Val) [cytoplasm] + 0.004 tRNA(Trp) [cytoplasm] + 0.027 tRNA(Tyr) [cytoplasm] + 0.743 capacity pm_translation [cytoplasm] + 0.743 ADP [cytoplasm] + 0.03715 capacity pm_folding [cytoplasm] + macromolecule YKR067W (P36148) [endoplasmic reticulum]. production reaction for YKR067W (µmol), no gene assigned.
- macromolecule YKR067W (P36148) [endoplasmic reticulum] + 25.488 fwd efficiency r_2321_enzyme [cytoplasm] → 0.743 compartment density for er [endoplasmic reticulum] + 0.743 compartment density for cell [cell]. r_2321_enzyme concentration (µmol), encoded by GPT2 [YKR067W].
- macromolecule YKR067W (P36148) [endoplasmic reticulum] + 133.115 fwd efficiency r_2308_iso2_enzyme [cytoplasm] → 0.743 compartment density for er [endoplasmic reticulum] + 0.743 compartment density for cell [cell]. r_2308_iso2_enzyme concentration (µmol), encoded by GPT2 [YKR067W].
- macromolecule YKR067W (P36148) [endoplasmic reticulum] + 13.986 fwd efficiency r_2322_enzyme [cytoplasm] → 0.743 compartment density for er [endoplasmic reticulum] + 0.743 compartment density for cell [cell]. r_2322_enzyme concentration (µmol), encoded by GPT2 [YKR067W].
- macromolecule YKR067W (P36148) [endoplasmic reticulum] + 13.986 fwd efficiency r_2312_iso2_enzyme [cytoplasm] → 0.743 compartment density for er [endoplasmic reticulum] + 0.743 compartment density for cell [cell]. r_2312_iso2_enzyme concentration (µmol), encoded by GPT2 [YKR067W].
- macromolecule YKR067W (P36148) [endoplasmic reticulum] + 25.488 fwd efficiency r_2310_iso2_enzyme [cytoplasm] → 0.743 compartment density for er [endoplasmic reticulum] + 0.743 compartment density for cell [cell]. r_2310_iso2_enzyme concentration (µmol), encoded by GPT2 [YKR067W].
- macromolecule YKR067W (P36148) [endoplasmic reticulum] + 133.115 fwd efficiency r_2318_enzyme [cytoplasm] → 0.743 compartment density for er [endoplasmic reticulum] + 0.743 compartment density for cell [cell]. r_2318_enzyme concentration (µmol), encoded by GPT2 [YKR067W].
- macromolecule YKR067W (P36148) [endoplasmic reticulum] + 13.986 fwd efficiency r_2315_enzyme [cytoplasm] → 0.743 compartment density for er [endoplasmic reticulum] + 0.743 compartment density for cell [cell]. r_2315_enzyme concentration (µmol), encoded by GPT2 [YKR067W].
- macromolecule YKR067W (P36148) [endoplasmic reticulum] + 133.115 fwd efficiency r_2317_enzyme [cytoplasm] → 0.743 compartment density for er [endoplasmic reticulum] + 0.743 compartment density for cell [cell]. r_2317_enzyme concentration (µmol), encoded by GPT2 [YKR067W].
- macromolecule YKR067W (P36148) [endoplasmic reticulum] + 13.986 fwd efficiency r_2314_enzyme [cytoplasm] → 0.743 compartment density for er [endoplasmic reticulum] + 0.743 compartment density for cell [cell]. r_2314_enzyme concentration (µmol), encoded by GPT2 [YKR067W].
- macromolecule YKR067W (P36148) [endoplasmic reticulum] + 133.115 fwd efficiency r_2309_iso2_enzyme [cytoplasm] → 0.743 compartment density for er [endoplasmic reticulum] + 0.743 compartment density for cell [cell]. r_2309_iso2_enzyme concentration (µmol), encoded by GPT2 [YKR067W].
- macromolecule YKR067W (P36148) [endoplasmic reticulum] + 13.986 fwd efficiency r_2320_enzyme [cytoplasm] → 0.743 compartment density for er [endoplasmic reticulum] + 0.743 compartment density for cell [cell]. r_2320_enzyme concentration (µmol), encoded by GPT2 [YKR067W].
- macromolecule YKR067W (P36148) [endoplasmic reticulum] + 25.488 fwd efficiency r_2313_iso2_enzyme [cytoplasm] → 0.743 compartment density for er [endoplasmic reticulum] + 0.743 compartment density for cell [cell]. r_2313_iso2_enzyme concentration (µmol), encoded by GPT2 [YKR067W].
- macromolecule YKR067W (P36148) [endoplasmic reticulum] + 133.115 fwd efficiency r_2316_enzyme [cytoplasm] → 0.743 compartment density for er [endoplasmic reticulum] + 0.743 compartment density for cell [cell]. r_2316_enzyme concentration (µmol), encoded by GPT2 [YKR067W].